One subsystem of Lactobacillus johnsonii NCC 533 (Tjmoutinho/Lactobacillus), a genome-scale metabolic model of Lactobacillus johnsonii NCC 533: 15 reactions and 2 genes.
The model file names no subsystems; reactions are grouped by the subsystem or pathway that their identifiers have in BiGG, VMH, KEGG or MetaCyc, so a group may be only a fragment of its pathway.

1. L-Glutamate:tRNA(Glu) ligase (AMP-forming), EC 6.1.1.17, 6.1.1.24
   ATP + L-Glutamate + tRNA-Glu → PPi + AMP + H+ + L-Glutamyl-tRNA-Glu  (cytosol)
   Genes: 257314_._6_._peg_._421

2. Fe(II):oxygen oxidoreductase, EC 1.16.3.1
   2 H2O + 4 fe3 → O2 + 4 H+ + 4 Fe2+  (cytosol)

3. S-Adenosyl-L-methionine:uroporphyrin-III C-methyltransferase, EC 4.99.1.4
   Sirohydrochlorin + Fe2+ → 2 H+ + Siroheme  (cytosol)

4. Nicotinate-nucleotide:dimethylbenzimidazole phospho-D-ribosyltransferase, EC 2.4.2.21
   Nicotinate ribonucleotide + Dimethylbenzimidazole → H+ + Niacin + alpha-Ribazole 5'-phosphate  (cytosol)

5. alpha-ribazole 5-phosphate phosphatase, EC 3.1.3.73
   H2O + alpha-Ribazole 5'-phosphate → Phosphate + alpha-Ribazole  (cytosol)
   Genes: 257314_._6_._peg_._1740

6. Adenosylcobalamin 5'-phosphate synthase, EC 2.7.8.26
   alpha-Ribazole + Adenosylcobinamide-GDP → H+ + GMP + Calomide  (cytosol)

7. protoheme ferro-lyase (protoporphyrin-forming), EC 4.99.1.1
   Heme + 2 H+ → Protoporphyrin + Fe2+  (cytosol)

8. Protoporphyrinogen-IX:oxygen oxidoreductase, EC 1.3.3.4
   6 H2O + 2 Protoporphyrin → 3 O2 + 2 ProtoporphyrinogenIX  (cytosol)

9. Coproporphyrinogen:oxygen oxidoreductase(decarboxylating), EC 1.3.3.3
   2 H2O + 2 CO2 + ProtoporphyrinogenIX → O2 + 2 H+ + CoproporphyrinogenIII  (cytosol)

10. Uroporphyrinogen-III carboxy-lyase, EC 4.1.1.37
   4 CO2 + CoproporphyrinogenIII → 4 H+ + UroporphyrinogenIII  (cytosol)

11. S-Adenosyl-L-methionine:uroporphyrin-III C-methyltransferase, EC 2.1.1.107
   2 S-Adenosyl-L-methionine + UroporphyrinogenIII → 2 S-Adenosyl-homocysteine + H+ + Precorrin 2  (cytosol)

12. S-Adenosyl-L-methionine:uroporphyrin-III C-methyltransferase, EC 1.3.1.76
   NAD + Precorrin 2 → NADH + 2 H+ + Sirohydrochlorin  (cytosol)

13. ATP:cobinamide Cobeta-adenosyltransferase, EC 2.5.1.17
   ATP + H+ + Cobinamide → Triphosphate + Adenosyl cobinamide  (cytosol)

14. rxn04413, EC 2.7.1.156
   GTP + Adenosyl cobinamide → GDP + H+ + Adenosyl cobinamide phosphate  (cytosol)

15. Adenosyl cobinamide phosphate guanyltransferase, EC 2.7.7.62
   GTP + Adenosyl cobinamide phosphate → PPi + H+ + Adenosylcobinamide-GDP  (cytosol)

Genes: 257314_._6_._peg_._421, 257314_._6_._peg_._1740

Subsystem: Porphyrin and chlorophyll metabolism